Lactobacillus taiwanensis strain 107v (Tjmoutinho/Lactobacillus): Glycine, serine and threonine metabolism
Organism: Lactobacillus taiwanensis
7 reactions and 9 genes.
The model file names no subsystems; reactions are grouped by the subsystem or pathway that their identifiers have in BiGG, VMH, KEGG or MetaCyc, so a group may be only a fragment of its pathway.

1. ATP:L-aspartate 4-phosphotransferase, EC 2.7.2.4
   ATP + L-Aspartate <-> ADP + 4-Phospho-L-aspartate  (cytosol)
   Genes: 508451_._20_._peg_._632 or 508451_._20_._peg_._751

2. L-Aspartate-4-semialdehyde:NADP+ oxidoreductase (phosphorylating), EC 1.2.1.11
   NADPH + H+ + 4-Phospho-L-aspartate -> NADP + Phosphate + L-Aspartate4-semialdehyde  (cytosol)
   Genes: 508451_._20_._peg_._744 or 508451_._20_._peg_._744

3. ATP:(R)-glycerate 3-phosphotransferase, EC 2.7.1.31
   ATP + Glycerate <-> ADP + H+ + 3-Phosphoglycerate  (cytosol)
   Genes: 508451_._20_._peg_._635 or 508451_._20_._peg_._1714

4. rxn12191, EC 1.1.1.-, 1.1.1.1
   NADP + Choline <-> NADPH + H+ + Betaine aldehyde  (cytosol)
   Genes: 508451_._20_._peg_._1226 or 508451_._20_._peg_._1316 or 508451_._20_._peg_._2152

5. choline dehydrogenase, EC 1.1.1.1
   NAD + Choline <-> NADH + H+ + Betaine aldehyde  (cytosol)
   Genes: 508451_._20_._peg_._1226 or 508451_._20_._peg_._1316 or 508451_._20_._peg_._2152

6. S-Adenosyl-L-methionine:glycine N-methyltransferase, EC 2.1.1.156, 2.1.1.162, 2.1.1.20
   S-Adenosyl-homocysteine + H+ + Sarcosine -> S-Adenosyl-L-methionine + Glycine  (cytosol)

7. 5,10-Methylenetetrahydrofolate:glycine hydroxymethyltransferase, EC 2.1.2.1
   H2O + Glycine + 5-10-Methylenetetrahydrofolate <-> L-Serine + Tetrahydrofolate  (cytosol)
   Genes: 508451_._20_._peg_._1106

Genes: 508451_._20_._peg_._632, 508451_._20_._peg_._751, 508451_._20_._peg_._635, 508451_._20_._peg_._1714, 508451_._20_._peg_._1106, 508451_._20_._peg_._744, 508451_._20_._peg_._1226, 508451_._20_._peg_._1316, 508451_._20_._peg_._2152